Pinene, camphor and geraniol degradation - Lysinibacillus sp. CD3-6
KEGG pathway lyc00907
Organism: Lysinibacillus sp. CD3-6 (Prokaryotes > Bacteria > Bacilli > Lysinibacillus)
Derived from the reference map by orthology, which does not show that the pathway is active here.
Class: Metabolism > Metabolism of terpenoids and polyketides

Reactions
3-Hydroxy-3-(4-methylpent-3-en-1-yl)glutaryl-CoA => 7-Methyl-3-oxo-6-octenoyl-CoA. 3-Hydroxy-3-(4-methylpent-3-en-1-yl)glutaryl-CoA <=> 7-Methyl-3-oxo-6-octenoyl-CoA + Acetate (R08090, EC 4.1.3.4). Catalysed by hydroxymethylglutaryl-CoA lyase: FH508_0002125.
7-Methyl-3-oxo-6-octenoyl-CoA => 5-Methylhex-4-enoyl-CoA. 7-Methyl-3-oxo-6-octenoyl-CoA + CoA <=> 5-Methylhex-4-enoyl-CoA + Acetyl-CoA (R08091, EC 2.3.1.16). Catalysed by acetyl-CoA acyltransferase: FH508_0007885, FH508_0019335, FH508_0022100.
5-Methyl-3-oxo-4-hexenoyl-CoA => 3-Methylcrotonyl-CoA. 5-Methyl-3-oxo-4-hexenoyl-CoA + CoA <=> 3-Methylcrotonyl-CoA + Acetyl-CoA (R08095, EC 2.3.1.16). Catalysed by acetyl-CoA acyltransferase: FH508_0007885, FH508_0019335, FH508_0022100.
